One subsystem of Model Exported from COBRA Toolbox (emilpaulitz/PCM), a genome-scale metabolic model of an organism or community that the file does not name: 9 reactions and 11 genes.

reaction | equation | compartment | EC | gene rule | PMID
ITP:D-tagatose 6-phosphate 1-phosphotransferase | ITP + D-Tagatose 6-phosphate => IDP + D-Tagatose 1,6-bisphosphate | chloroplast | 2.7.1.11 | LOC115705137 or LOC115714214 or lcl_NC_044371.1_prot_XP_030488236.1_143 | -
sucrose glucohydrolase | H2O, water + Sucrose => Glucose + D-Fructose | chloroplast | 3.2.1.10, 3.2.1.20, 3.2.1.26, 3.2.1.48 | LOC115718993 or LOC115723405 | -
1-alpha-D-galactosyl-myo-inositol:raffinose galactosyltransferase | Raffinose + alpha-D-Galactosyl-(1->3)-1D-myo-inositol => myo-Inositol + Stachyose | chloroplast | 2.4.1.67 | unknown gene | -
ATP:D-tagatose-6-phosphate 1-phosphotransferase | Adenosine 5-triphosphate + H+, proton + D-Tagatose 6-phosphate => Adenosine 5-diphosphate + D-Tagatose 1,6-bisphosphate | chloroplast | 2.7.1.11 | LOC115705137 or LOC115714214 or lcl_NC_044371.1_prot_XP_030488236.1_143 | -
ATP:alpha-D-galactose 1-phosphotransferase | Adenosine 5-triphosphate + H+, proton + alpha-D-Galactose <=> Adenosine 5-diphosphate + alpha-D-Galactose 1-phosphate | chloroplast | 2.7.1.6 | Potri.008G102800 or Potri.010G148100 | -
UDP-glucose:alpha-D-galactose-1-phosphate uridylyltransferase | UDP-Glucose + alpha-D-Galactose 1-phosphate <=> UDP-alpha-D-galactose + 2 H+, proton + Glucose 1-phosphate | chloroplast | 2.7.7.12 | - | -
UTP:alpha-D-galactose-1-phosphate uridylyltransferase | Uridine triphosphate + alpha-D-Galactose 1-phosphate <=> Diphosphate, Pyrophosphate + UDP-alpha-D-galactose + H+, proton | chloroplast | 2.7.7.10, 2.7.7.64 | Potri.002G077400 or Potri.005G183200 or Potri.019G034400 or Potri.006G233200 | -
CTP:D-tagatose 6-phosphate 1-phosphotransferase | Cytidine triphosphate + H+, proton + D-Tagatose 6-phosphate => CDP + D-Tagatose 1,6-bisphosphate | chloroplast | 2.7.1.11 | LOC115705137 or LOC115714214 or lcl_NC_044371.1_prot_XP_030488236.1_143 | -
UTP:D-tagatose 6-phosphate 1-phosphotransferase | Uridine triphosphate + H+, proton + D-Tagatose 6-phosphate => Uridine diphosphate + D-Tagatose 1,6-bisphosphate | chloroplast | 2.7.1.11 | LOC115705137 or LOC115714214 or lcl_NC_044371.1_prot_XP_030488236.1_143 | -

Genes: LOC115705137, LOC115714214, lcl_NC_044371.1_prot_XP_030488236.1_143, LOC115718993, LOC115723405, Potri.008G102800, Potri.010G148100, Potri.002G077400, Potri.005G183200, Potri.019G034400, Potri.006G233200

Subsystem: Galactose metabolism